Glycine, serine and threonine metabolism in Amoebophilus asiaticus (strain 5a2)
Subsystem of Path2Models BMID000000141214, a genome-scale metabolic model of Amoebophilus asiaticus (strain 5a2). It holds 8 reactions and 10 genes.
The model assigns no subsystems; reactions are grouped by the KEGG pathway of their KEGG reaction, so a group may be only a fragment of its pathway. Arrows are two-way because the pipeline did not curate directions.

- 3-phospho-D-glycerate <-> 2-phospho-D-glycerate in the intracellular. 2-Phospho-D-glycerate 2,3-phosphomutase (EC 5.4.2.1, 5.4.2.4), encoded by Aasi_0287 or MetaCyc_GKEN_302_MONOMER. KEGG R01518.
- ATP + L-aspartate(1-) <-> 4-phosphonato-L-aspartic acid(2-) + ADP in the intracellular. ATP:L-aspartate 4-phosphotransferase (EC 2.7.2.4), encoded by Aasi_0369. KEGG R00480.
- H(+) + 4-phosphonato-L-aspartic acid(2-) + NADPH <-> L-aspartate 4-semialdehyde + NADP(+) + phosphate in the intracellular. L-Aspartate-4-semialdehyde:NADP+ oxidoreductase (phosphorylating) (EC 1.2.1.11), encoded by Aasi_0424 or MetaCyc_GKEN_464_MONOMER. KEGG R02291.
- H(+) + NADH(2-) + lipoylprotein <-> dihydrolipoylprotein + NAD(+) in the intracellular. dihydrolipoylprotein:NAD+ oxidoreductase (EC 1.8.1.4), encoded by Aasi_0435. KEGG R03815.
- NH4(+) + dihydrolipoylprotein + (6R)-5,10-methylenetetrahydrofolate <-> (6S)-5,6,7,8-tetrahydrofolate + S(8)-aminomethyldihydrolipoylprotein in the intracellular. S-aminomethyldihydrolipoylprotein:(6S)-tetrahydrofolate aminomethyltransferase (ammonia-forming) (EC 2.1.2.10), encoded by Aasi_0275. KEGG R04125.
- (6R)-5,10-methylenetetrahydrofolate + H2O + glycine <-> L-serine + (6S)-5,6,7,8-tetrahydrofolate in the intracellular. 5,10-Methylenetetrahydrofolate:glycine hydroxymethyltransferase (EC 2.1.2.1), encoded by Aasi_0275 or MetaCyc_GKEN_289_MONOMER. KEGG R00945.
- H(+) + CMP + 3-sn-phosphatidyl-L-serine <-> a CDP-diacylglycerol + L-serine in the intracellular. CDP-diacylglycerol:L-serine 3-phosphatidyltransferase (EC 2.7.8.8), encoded by Aasi_0091 or MetaCyc_GKEN_98_MONOMER. KEGG R01800.
- L-serine + glyoxylate <-> glycine + 3-hydroxypyruvate in the intracellular. L-Serine:glyoxylate aminotransferase (EC 2.6.1.45), encoded by Aasi_0275. KEGG R00588.

Genes: Aasi_0287, MetaCyc_GKEN_302_MONOMER, Aasi_0369, Aasi_0275, MetaCyc_GKEN_289_MONOMER, Aasi_0424, MetaCyc_GKEN_464_MONOMER, Aasi_0435, Aasi_0091, MetaCyc_GKEN_98_MONOMER